Thioalkalivibrio_SEED_model (Leosair/MetNet): Biosynthesis of unsaturated fatty acids
Organism: an organism or community that the file does not name
10 reactions and 1 gene.
The model file names no subsystems; reactions are grouped by the subsystem or pathway that their identifiers have in BiGG, VMH, KEGG or MetaCyc, so a group may be only a fragment of its pathway.

1. rxn11726, EC 3.1.2.-
   H2O + (7Z,10Z,13Z,16Z)-Docosatetraenoyl-CoA <-> CoA + 2 H+ + Adrenic acid  (cytosol_0)
   Genes: fig.6666666.1085916.peg.529

2. rxn11723, EC 3.1.2.-
   H2O + Nervonoyl-CoA <-> CoA + 2 H+ + Nervonic acid  (cytosol_0)
   Genes: fig.6666666.1085916.peg.529

3. rxn11724, EC 3.1.2.-
   H2O + (7Z,10Z,13Z,16Z,19Z)-Docosapentaenoyl-CoA <-> CoA + 2 H+ + Docosapentaenoic acid  (cytosol_0)
   Genes: fig.6666666.1085916.peg.529

4. rxn11721, EC 3.1.2.-
   H2O + Icosenoyl-CoA <-> CoA + 2 H+ + Icosenoic acid  (cytosol_0)
   Genes: fig.6666666.1085916.peg.529

5. rxn11719, EC 3.1.2.-
   H2O + Behenoyl-CoA <-> CoA + H+ + Docosanoate  (cytosol_0)
   Genes: fig.6666666.1085916.peg.529

6. rxn11722, EC 3.1.2.-
   H2O + Docosenoyl-CoA <-> CoA + 2 H+ + Erucic acid  (cytosol_0)
   Genes: fig.6666666.1085916.peg.529

7. rxn11801, EC 3.1.2.-
   H2O + (13Z,16Z)-Docosadi-13,16-enoyl-CoA <-> CoA + 2 H+ + 13,16-Docosadienoic acid  (cytosol_0)
   Genes: fig.6666666.1085916.peg.529

8. rxn11727, EC 3.1.2.-
   H2O + (11Z,14Z,17Z)-Icosatrienoyl-CoA <-> CoA + 2 H+ + ETA  (cytosol_0)
   Genes: fig.6666666.1085916.peg.529

9. rxn11720, EC 3.1.2.-
   H2O + Lignoceroyl-CoA <-> CoA + 2 H+ + tetracosanoate  (cytosol_0)
   Genes: fig.6666666.1085916.peg.529

10. rxn11725, EC 3.1.2.-
   H2O + (11Z,14Z)-Icosadienoyl-CoA <-> CoA + 2 H+ + Icosadienoic acid  (cytosol_0)
   Genes: fig.6666666.1085916.peg.529